Biosynthesis of unsaturated fatty acids in Rhodotorula toruloides NP11
Subsystem of Rhodosporidium toruloides-GEM_v1.3.0 (ranaabarghout/kinGEMs), a genome-scale metabolic model of Rhodotorula toruloides NP11. It holds 69 reactions and 10 genes.
The model file names no subsystems; reactions are grouped by the subsystem or pathway that their identifiers have in BiGG, VMH, KEGG or MetaCyc, so a group may be only a fragment of its pathway.

- 3-oxooctadecanoyl-CoA + coenzyme A → acetyl-CoA + palmitoyl-CoA in the peroxisome. acetyl-CoA C-acyltransferase (palmitoyl-CoA) (EC 2.3.1.16), encoded by RHTO_00300 or RHTO_02848 or RHTO_07118. Rhea 35279; MetaNetX MNXR95204. Included by getModelFromHomology
- oxygen + palmitoyl-CoA → hexadec-2-enoyl-CoA + hydrogen peroxide in the peroxisome. acyl-CoA oxidase (hexadecanoyl-CoA) (EC 1.3.3.6), encoded by RHTO_03890. Included by getModelFromHomology
- 3-oxohexacosanoyl-CoA + coenzyme A → acetyl-CoA + tetracosanoyl-CoA in the peroxisome. acetyl-CoA C-acyltransferase (tetracosanoyl-CoA) (EC 2.3.1.16), encoded by RHTO_00300 or RHTO_02848 or RHTO_07118. MetaNetX MNXR124343. Included by getModelFromHomology
- oxygen + tetracosanoyl-CoA → hydrogen peroxide + trans-tetracos-2-enoyl-CoA in the peroxisome. acyl-CoA oxidase (tetracosanoyl-CoA) (EC 1.3.3.6), encoded by RHTO_03890. Included by getModelFromHomology
- 3-oxopalmitoyl-CoA + coenzyme A → acetyl-CoA + myristoyl-CoA in the peroxisome. acetyl-CoA C-acyltransferase (myristoyl-CoA) (EC 2.3.1.16), encoded by RHTO_00300 or RHTO_02848 or RHTO_07118. Rhea 18161; KEGG R03991; MetaNetX MNXR95203. Included by getModelFromHomology
- myristoyl-CoA + oxygen → hydrogen peroxide + trans-tetradec-2-enoyl-CoA in the peroxisome. acyl-CoA oxidase (tetradecanoyl-CoA) (EC 1.3.3.6), encoded by RHTO_03890. Rhea 40183; MetaNetX MNXR95366. Included by getModelFromHomology
- 3-oxotetradecanoyl-CoA + coenzyme A → acetyl-CoA + lauroyl-CoA in the peroxisome. acetyl-CoA C-acyltransferase (lauroyl-CoA) (EC 2.3.1.16), encoded by RHTO_00300 or RHTO_02848 or RHTO_07118. Rhea 31091; KEGG R03858; MetaNetX MNXR95201. Included by getModelFromHomology
- lauroyl-CoA + oxygen → hydrogen peroxide + trans-dodec-2-enoyl-CoA in the peroxisome. acyl-CoA oxidase (dodecanoyl-CoA) (EC 1.3.3.6), encoded by RHTO_03890. Rhea 40171; MetaNetX MNXR95365. Included by getModelFromHomology
- 3-oxodecanoyl-CoA + coenzyme A → acetyl-CoA + octanoyl-CoA in the peroxisome. acetyl-CoA C-acyltransferase (octanoyl-CoA) (EC 2.3.1.16), encoded by RHTO_00300 or RHTO_02848 or RHTO_07118. Rhea 31087; KEGG R03778; MetaNetX MNXR95198. Included by getModelFromHomology
- octanoyl-CoA + oxygen → hydrogen peroxide + trans-oct-2-enoyl-CoA in the peroxisome. acyl-CoA oxidase (octanoyl-CoA) (EC 1.3.3.6), encoded by RHTO_03890. Rhea 40175; MetaNetX MNXR117687. Included by getModelFromHomology
- 3-oxolauroyl-CoA + coenzyme A → acetyl-CoA + decanoyl-CoA in the peroxisome. acetyl-CoA C-acyltransferase (decanoyl-CoA) (EC 2.3.1.16), encoded by RHTO_00300 or RHTO_02848 or RHTO_07118. Rhea 31183; KEGG R04742; MetaNetX MNXR95200. Included by getModelFromHomology
- decanoyl-CoA + oxygen → hydrogen peroxide + trans-dec-2-enoyl-CoA in the peroxisome. acyl-CoA oxidase (decanoyl-CoA) (EC 1.3.3.6), encoded by RHTO_03890. Rhea 40179; MetaNetX MNXR127526. Included by getModelFromHomology
- decanoyl-CoA + H2O → coenzyme A + decanoate + H+ in the peroxisome. peroxisomal acyl-CoA thioesterase (EC 3.1.2.2), encoded by RHTO_01116. Rhea 40059; MetaNetX MNXR122908. Identified from homology, manual curation
- hexacosanoyl-CoA + oxygen → hydrogen peroxide + trans-hexacos-2-enoyl-CoA in the peroxisome. acyl-CoA oxidase (hexacosanoyl-CoA) (EC 1.3.3.6), encoded by RHTO_03890. MetaNetX MNXR124346. Included by getModelFromHomology
- lauroyl-CoA + malonyl-CoA + H+ → carbon dioxide + coenzyme A + 3-oxotetradecanoyl-CoA in the endoplasmic reticulum membrane. elongase I (3-oxotetradecanoyl-CoA) (EC 2.3.1.199), encoded by RHTO_02657. MetaNetX MNXR122920. Included by getModelFromHomology
- H+ + 3-oxotetradecanoyl-CoA + NADPH → NADP(+) + (S)-3-hydroxytetradecanoyl-CoA in the endoplasmic reticulum membrane. B-ketoacyl-CoA reductase ((S)-3-hydroxytetradecanoyl-CoA) (EC 1.1.1.330), encoded by RHTO_05562. Included by getModelFromHomology
- (S)-3-hydroxytetradecanoyl-CoA → H2O + trans-tetradec-2-enoyl-CoA in the endoplasmic reticulum membrane. B-hydroxyacyl-CoA dehydratase (trans-tetradec-2-enoyl-CoA) (EC 4.2.1.134), encoded by RHTO_03657. Rhea 31171; KEGG R04740; MetaNetX MNXR97891. Included by getModelFromHomology
- H+ + NADPH + trans-tetradec-2-enoyl-CoA → myristoyl-CoA + NADP(+) in the endoplasmic reticulum membrane. trans-2-enoyl-CoA reductase (n-C14:0CoA) (EC 1.3.1.93), encoded by RHTO_05958. Rhea 44968; KEGG R03989; MetaNetX MNXR95374. Included by getModelFromHomology
- malonyl-CoA + H+ + myristoyl-CoA → carbon dioxide + coenzyme A + 3-oxopalmitoyl-CoA in the endoplasmic reticulum membrane. elongase I (3-oxopalmitoyl-CoA) (EC 2.3.1.199), encoded by RHTO_02657. Rhea 39167; MetaNetX MNXR122921. Included by getModelFromHomology
- H+ + 3-oxopalmitoyl-CoA + NADPH → NADP(+) + (S)-3-hydroxypalmitoyl-CoA in the endoplasmic reticulum membrane. B-ketoacyl-CoA reductase ((S)-3-hydroxypalmitoyl-CoA) (EC 1.1.1.330), encoded by RHTO_05562. Included by getModelFromHomology
- (S)-3-hydroxypalmitoyl-CoA → H2O + trans-hexadec-2-enoyl-CoA in the endoplasmic reticulum membrane. B-hydroxyacyl-CoA dehydratase (trans-hexadec-2-enoyl-CoA) (EC 4.2.1.134), encoded by RHTO_03657. Rhea 31163; KEGG R04738; MetaNetX MNXR97892. Included by getModelFromHomology
- H+ + NADPH + trans-hexadec-2-enoyl-CoA → palmitoyl-CoA + NADP(+) in the endoplasmic reticulum membrane. trans-2-enoyl-CoA reductase (n-C16:0CoA) (EC 1.3.1.93), encoded by RHTO_05958. Rhea 36143; KEGG R01278; MetaNetX MNXR95375. Included by getModelFromHomology
- malonyl-CoA + H+ + palmitoyl-CoA → carbon dioxide + coenzyme A + 3-oxooctadecanoyl-CoA in the endoplasmic reticulum membrane. elongase II (3-oxooctadecanoyl-CoA) (EC 2.3.1.199), encoded by RHTO_02657. Rhea 35315; KEGG R07758; MetaNetX MNXR94939;MNXR124433. Included by getModelFromHomology
- H+ + 3-oxooctadecanoyl-CoA + NADPH → NADP(+) + 3-hydroxyoctadecanoyl-CoA in the endoplasmic reticulum membrane. B-ketoacyl-CoA reductase (3-hydroxyoctadecanoyl-CoA) (EC 1.1.1.330), encoded by RHTO_05562. Rhea 35299; KEGG R07759; MetaNetX MNXR103465. Included by getModelFromHomology
- 3-hydroxyoctadecanoyl-CoA → H2O + trans-octadec-2-enoyl-CoA in the endoplasmic reticulum membrane. B-hydroxyacyl-CoA dehydratase (trans-octadec-2-enoyl-CoA) (EC 4.2.1.134), encoded by RHTO_03657. Rhea 35347; KEGG R07760; MetaNetX MNXR103466. Included by getModelFromHomology
- H+ + NADPH + trans-octadec-2-enoyl-CoA → stearoyl-CoA + NADP(+) in the endoplasmic reticulum membrane. trans-2-enoyl-CoA reductase (n-C18:0CoA) (EC 1.3.1.93), encoded by RHTO_05958. Rhea 35351; KEGG R07761; MetaNetX MNXR97895. Included by getModelFromHomology
- malonyl-CoA + H+ + stearoyl-CoA → carbon dioxide + coenzyme A + 3-oxoicosanoyl-CoA in the endoplasmic reticulum membrane. elongase II or III (3-oxoicosanoyl-CoA) (EC 2.3.1.199), encoded by RHTO_02657. Rhea 35319; MetaNetX MNXR103450. Included by getModelFromHomology
- H+ + 3-oxoicosanoyl-CoA + NADPH → NADP(+) + 3-hydroxyicosanoyl-CoA in the endoplasmic reticulum membrane. B-ketoacyl-CoA reductase (3-hydroxyicosanoyl-CoA) (EC 1.1.1.330), encoded by RHTO_05562. Rhea 35339; MetaNetX MNXR103451. Included by getModelFromHomology
- 3-hydroxyicosanoyl-CoA → H2O + trans-icos-2-enoyl-CoA in the endoplasmic reticulum membrane. B-hydroxyacyl-CoA dehydratase (trans-icos-2-enoyl-CoA) (EC 4.2.1.134), encoded by RHTO_03657. Included by getModelFromHomology
- H+ + NADPH + trans-icos-2-enoyl-CoA → icosanoyl-CoA + NADP(+) in the endoplasmic reticulum membrane. trans-2-enoyl-CoA reductase (n-C20:0CoA) (EC 1.3.1.93), encoded by RHTO_05958. Included by getModelFromHomology
- malonyl-CoA + H+ + icosanoyl-CoA → carbon dioxide + coenzyme A + 3-oxodocosanoyl-CoA in the endoplasmic reticulum membrane. elongase II or III (3-oxodocosanoyl-CoA) (EC 2.3.1.199), encoded by RHTO_02657. Rhea 35327; MetaNetX MNXR118001. Included by getModelFromHomology
- H+ + 3-oxodocosanoyl-CoA + NADPH → NADP(+) + 3-hydroxydocosanoyl-CoA in the endoplasmic reticulum membrane. B-ketoacyl-CoA reductase (3-hydroxydocosanoyl-CoA) (EC 1.1.1.330), encoded by RHTO_05562. Rhea 35343; MetaNetX MNXR103455. Included by getModelFromHomology
- 3-hydroxydocosanoyl-CoA → H2O + trans-docos-2-enoyl-CoA in the endoplasmic reticulum membrane. B-hydroxyacyl-CoA dehydratase (trans-docos-2-enoyl-CoA) (EC 4.2.1.134), encoded by RHTO_03657. Rhea 39187; MetaNetX MNXR103456. Included by getModelFromHomology
- H+ + NADPH + trans-docos-2-enoyl-CoA → docosanoyl-CoA + NADP(+) in the endoplasmic reticulum membrane. trans-2-enoyl-CoA reductase (n-C22:0CoA) (EC 1.3.1.93), encoded by RHTO_05958. Rhea 39191; MetaNetX MNXR103457. Included by getModelFromHomology
- malonyl-CoA + H+ + docosanoyl-CoA → carbon dioxide + coenzyme A + 3-oxotetracosanoyl-CoA in the endoplasmic reticulum membrane. elongase II or III (3-oxotetracosanoyl-CoA) (EC 2.3.1.199), encoded by RHTO_02657. Rhea 36507; MetaNetX MNXR103458. Included by getModelFromHomology
- H+ + 3-oxotetracosanoyl-CoA + NADPH → NADP(+) + 3-hydroxytetracosanoyl-CoA in the endoplasmic reticulum membrane. B-ketoacyl-CoA reductase (3-hydroxytetracosanoyl-CoA) (EC 1.1.1.330), encoded by RHTO_05562. Rhea 39195; MetaNetX MNXR118005. Included by getModelFromHomology
- 3-hydroxytetracosanoyl-CoA → H2O + trans-tetracos-2-enoyl-CoA in the endoplasmic reticulum membrane. B-hydroxyacyl-CoA dehydratase (trans-tetracos-2-enoyl-CoA) (EC 4.2.1.134), encoded by RHTO_03657. MetaNetX MNXR138742. Included by getModelFromHomology
- H+ + NADPH + trans-tetracos-2-enoyl-CoA → tetracosanoyl-CoA + NADP(+) in the endoplasmic reticulum membrane. trans-2-enoyl-CoA reductase (n-C24:0CoA) (EC 1.3.1.93), encoded by RHTO_05958. Included by getModelFromHomology
- malonyl-CoA + H+ + tetracosanoyl-CoA → carbon dioxide + coenzyme A + 3-oxohexacosanoyl-CoA in the endoplasmic reticulum membrane. elongase III (3-oxohexacosanoyl-CoA) (EC 2.3.1.199), encoded by RHTO_02657. Rhea 36515; MetaNetX MNXR118002. Included by getModelFromHomology
- H+ + 3-oxohexacosanoyl-CoA + NADPH → NADP(+) + (S)-3-hydroxyhexacosanoyl-CoA in the endoplasmic reticulum membrane. B-ketoacyl-CoA reductase ((S)-3-hydroxyhexacosanoyl-CoA) (EC 1.1.1.330), encoded by RHTO_05562. Included by getModelFromHomology
- (S)-3-hydroxyhexacosanoyl-CoA → H2O + trans-hexacos-2-enoyl-CoA in the endoplasmic reticulum membrane. B-hydroxyacyl-CoA dehydratase (trans-hexacos-2-enoyl-CoA) (EC 4.2.1.134), encoded by RHTO_03657. Included by getModelFromHomology
- H+ + NADPH + trans-hexacos-2-enoyl-CoA → NADP(+) + hexacosanoyl-CoA in the endoplasmic reticulum membrane. trans-2-enoyl-CoA reductase (n-C26:0CoA) (EC 1.3.1.93), encoded by RHTO_05958. Rhea 39215; MetaNetX MNXR118013. Included by getModelFromHomology
- H+ + stearoyl-CoA + oxygen + NADH → 2 H2O + NAD + oleoyl-CoA in the endoplasmic reticulum membrane. stearoyl-CoA desaturase (n-C18:0CoA -> n-C18:1CoA), ER membrane (EC 1.14.19.1), encoded by RHTO_03911. MetaNetX MNXR131588. Included by getModelFromHomology
- H+ + palmitoyl-CoA + oxygen + NADH → 2 H2O + palmitoleoyl-CoA(4-) + NAD in the endoplasmic reticulum membrane. palmitoyl-CoA desaturase (n-C16:0CoA -> n-C16:1CoA), ER membrane (EC 1.14.19.1), encoded by RHTO_03911. Included by getModelFromHomology
- oxygen + palmitoleoyl-CoA(4-) → hydrogen peroxide + trans-2,cis-9-hexadecadienoyl-CoA in the peroxisome. acyl-CoA oxidase (palmitoleoyl-CoA) (EC 1.3.3.6), encoded by RHTO_03890. Included by getModelFromHomology
- oleoyl-CoA + oxygen → hydrogen peroxide + trans-2,cis-9-octadecadienoyl-CoA in the peroxisome. acyl-CoA oxidase (oleoyl-CoA) (EC 1.3.3.6), encoded by RHTO_03890. Included by getModelFromHomology
- coenzyme A + acetoacetyl-CoA → 2 acetyl-CoA in the peroxisome. acetyl-CoA C-acyltransferase (acetyl-CoA) (EC 2.3.1.16), encoded by RHTO_00300 or RHTO_02848 or RHTO_07118. Rhea 21036; KEGG R00238; MetaNetX MNXR95194. Included by getModelFromHomology
- coenzyme A + 3-oxohexanoyl-CoA → acetyl-CoA + butanoyl-CoA in the peroxisome. acetyl-CoA C-acyltransferase (butanoyl-CoA) (EC 2.3.1.16), encoded by RHTO_00300 or RHTO_02848 or RHTO_07118. Rhea 31111; KEGG R01177; MetaNetX MNXR95196. Included by getModelFromHomology
- H2O + butanoyl-CoA → coenzyme A + H+ + butyrate in the peroxisome. peroxisomal acyl-CoA thioesterase (4:0) (EC 3.1.2.2), encoded by RHTO_01116. Rhea 40111; MetaNetX MNXR127519. Identified from homology, manual curation
- oxygen + butanoyl-CoA → hydrogen peroxide + but-2-enoyl-CoA in the peroxisome. acyl-CoA oxidase (butanoyl-CoA) (EC 1.3.3.6), encoded by RHTO_03890. Rhea 41964; MetaNetX MNXR127857. Included by getModelFromHomology
- coenzyme A + 3-oxooctanoyl-CoA → acetyl-CoA + hexanoyl-CoA in the peroxisome. acetyl-CoA C-acyltransferase (hexanoyl-CoA) (EC 2.3.1.16), encoded by RHTO_00300 or RHTO_02848 or RHTO_07118. Rhea 31203; KEGG R04747; MetaNetX MNXR109092. Included by getModelFromHomology
- H2O + hexanoyl-CoA → coenzyme A + H+ + hexanoate in the peroxisome. peroxisomal acyl-CoA thioesterase (6:0) (EC 3.1.2.2), encoded by RHTO_01116. Rhea 40115; MetaNetX MNXR127520. Identified from homology, manual curation
- oxygen + hexanoyl-CoA → hydrogen peroxide + trans-hex-2-enoyl-CoA in the peroxisome. acyl-CoA oxidase (hexanoyl-CoA) (EC 1.3.3.6), encoded by RHTO_03890. Rhea 40311; MetaNetX MNXR127546. Included by getModelFromHomology
- coenzyme A + 3-oxoicosanoyl-CoA → acetyl-CoA + stearoyl-CoA in the peroxisome. acetyl-CoA C-acyltransferase (stearoyl-CoA) (EC 2.3.1.16), encoded by RHTO_00300 or RHTO_02848 or RHTO_07118. Included by getModelFromHomology
- oxygen + stearoyl-CoA → hydrogen peroxide + trans-octadec-2-enoyl-CoA in the peroxisome. acyl-CoA oxidase (octadecanoyl-CoA) (EC 1.3.3.6), encoded by RHTO_03890. Rhea 38971; MetaNetX MNXR95368. Included by getModelFromHomology
- coenzyme A + 3-oxodocosanoyl-CoA → acetyl-CoA + icosanoyl-CoA in the peroxisome. acetyl-CoA C-acyltransferase (icosanoyl-CoA) (EC 2.3.1.16), encoded by RHTO_00300 or RHTO_02848 or RHTO_07118. Included by getModelFromHomology
- oxygen + icosanoyl-CoA → hydrogen peroxide + trans-icos-2-enoyl-CoA in the peroxisome. acyl-CoA oxidase (icosanoyl-CoA) (EC 1.3.3.6), encoded by RHTO_03890. Included by getModelFromHomology
- coenzyme A + 3-oxotetracosanoyl-CoA → acetyl-CoA + docosanoyl-CoA in the peroxisome. acetyl-CoA C-acyltransferase (docosanoyl-CoA) (EC 2.3.1.16), encoded by RHTO_00300 or RHTO_02848 or RHTO_07118. Included by getModelFromHomology
- oxygen + docosanoyl-CoA → hydrogen peroxide + trans-docos-2-enoyl-CoA in the peroxisome. acyl-CoA oxidase (docosanoyl-CoA) (EC 1.3.3.6), encoded by RHTO_03890. Included by getModelFromHomology
- coenzyme A + 3-oxo-cis-hexadec-9-enoyl-CoA → acetyl-CoA + cis-tetradec-7-enoyl-CoA in the peroxisome. acetyl-CoA C-acyltransferase (cis-tetradec-7-enoyl-CoA) (EC 2.3.1.16), encoded by RHTO_00300 or RHTO_02848 or RHTO_07118. Included by getModelFromHomology
- oxygen + cis-tetradec-7-enoyl-CoA → hydrogen peroxide + trans-2,cis-7-tetradecadienoyl-CoA in the peroxisome. acyl-CoA oxidase (cis-tetradec-7-enoyl-CoA) (EC 1.3.3.6), encoded by RHTO_03890. Included by getModelFromHomology
- coenzyme A + 3-oxo-cis-tetradec-7-enoyl-CoA → acetyl-CoA + cis-dodec-5-enoyl-CoA in the peroxisome. acetyl-CoA C-acyltransferase (cis-dodec-5-enoyl-CoA) (EC 2.3.1.16), encoded by RHTO_00300 or RHTO_02848 or RHTO_07118. Included by getModelFromHomology
- oxygen + cis-dodec-5-enoyl-CoA → hydrogen peroxide + trans-2,cis-5-dodecadienoyl-CoA in the peroxisome. acyl-CoA oxidase (cis-dodec-5-enoyl-CoA) (EC 1.3.3.6), encoded by RHTO_03890. Included by getModelFromHomology
- coenzyme A + 3-oxo-cis-dodec-5-enoyl-CoA → acetyl-CoA + cis-dec-3-enoyl-CoA in the peroxisome. acetyl-CoA C-acyltransferase (cis-dec-3-enoyl-CoA) (EC 2.3.1.16), encoded by RHTO_00300 or RHTO_02848 or RHTO_07118. Included by getModelFromHomology
- coenzyme A + 3-oxo-cis-octadec-9-enoyl-CoA → acetyl-CoA + cis-hexadec-7-enoyl-CoA in the peroxisome. acetyl-CoA C-acyltransferase (cis-hexadec-7-enoyl-CoA) (EC 2.3.1.16), encoded by RHTO_00300 or RHTO_02848 or RHTO_07118. Included by getModelFromHomology
- oxygen + cis-hexadec-7-enoyl-CoA → hydrogen peroxide + trans-2,cis-7-hexadecadienoyl-CoA in the peroxisome. acyl-CoA oxidase (cis-hexadec-7-enoyl-CoA) (EC 1.3.3.6), encoded by RHTO_03890. Included by getModelFromHomology
- coenzyme A + 3-oxo-cis-hexadec-7-enoyl-CoA → acetyl-CoA + cis-tetradec-5-enoyl-CoA in the peroxisome. acetyl-CoA C-acyltransferase (cis-tetradec-5-enoyl-CoA) (EC 2.3.1.16), encoded by RHTO_00300 or RHTO_02848 or RHTO_07118. Included by getModelFromHomology
- oxygen + cis-tetradec-5-enoyl-CoA → hydrogen peroxide + trans-2,cis-5-tetradecadienoyl-CoA in the peroxisome. acyl-CoA oxidase (cis-tetradec-5-enoyl-CoA) (EC 1.3.3.6), encoded by RHTO_03890. Included by getModelFromHomology
- coenzyme A + 3-oxo-cis-tetradec-5-enoyl-CoA → acetyl-CoA + cis-dodec-3-enoyl-CoA in the peroxisome. acetyl-CoA C-acyltransferase (cis-dodec-3-enoyl-CoA) (EC 2.3.1.16), encoded by RHTO_00300 or RHTO_02848 or RHTO_07118. Included by getModelFromHomology